AGORA2 Escherichia coli P0302293 4: Histidine metabolism
Organism: Escherichia coli P0302293 4
12 reactions and 9 genes.

- ATP + 5-Phospho-alpha-D-ribose 1-diphosphate => Diphosphate + 1-(5-Phosphoribosyl)-ATP in the cytosol. ATP phosphoribosyltransferase (EC 2.4.2.17), encoded by 1116075.3.2491_1.peg.
- H2O + 1-(5-Phosphoribosyl)-ATP => H+ + Diphosphate + 1-(5-Phosphoribosyl)-AMP in the cytosol. phosphoribosyl-ATP pyrophosphatase (EC 3.6.1.31), encoded by 1116075.3.2498_5_4.peg.
- H2O + 1-(5-Phosphoribosyl)-AMP => 1-(5-Phosphoribosyl)-5-[(5-phosphoribosylamino)methylideneamino]imidazole-4-carboxamide in the cytosol. phosphoribosyl-AMP cyclohydrolase (EC 3.5.4.19), encoded by 1116075.3.2498_5_4.peg.
- 1-(5-Phosphoribosyl)-5-[(5-phosphoribosylamino)methylideneamino]imidazole-4-carboxamide <=> 5-[(5-phospho-1-deoxyribulos-1-ylamino)methylideneamino]-1-(5-phosphoribosyl)imidazole-4-carboxamide in the cytosol. 1-(5-phosphoribosyl)-5-[(5-phosphoribosylamino)methylideneamino)imidazole-4-carboxamide isomerase (EC 5.3.1.16), encoded by 1116075.3.2496_6.peg.
- L-glutamine + 5-[(5-phospho-1-deoxyribulos-1-ylamino)methylideneamino]-1-(5-phosphoribosyl)imidazole-4-carboxamide => 5-Amino-1-(5-Phospho-D-ribosyl)imidazole-4-carboxamide + D-erythro-1-(Imidazol-4-yl)glycerol 3-phosphate + L-glutamate + H+ in the cytosol. Imidazole-glycerol-3-phosphate synthase (EC 2.4.2.-), encoded by 1116075.3.2495_7.peg.
- D-erythro-1-(Imidazol-4-yl)glycerol 3-phosphate => H2O + 3-(Imidazol-4-yl)-2-oxopropyl phosphate in the cytosol. imidazoleglycerol-phosphate dehydratase (EC 4.2.1.19), encoded by 1116075.3.2494_11_8.peg.
- 2-Oxoglutarate + L-Histidinol phosphate <=> L-glutamate + 3-(Imidazol-4-yl)-2-oxopropyl phosphate in the cytosol. Histidinol-phosphate aminotransferase (EC 2.6.1.9), encoded by 1116075.3.2493_9.peg.
- H2O + L-Histidinol phosphate => L-Histidinol + phosphate in the cytosol. histidinol-phosphatase (EC 3.1.3.15), encoded by 1116075.3.2494_11_8.peg.
- H2O + L-Histidinol + 2 NAD+ => 3 H+ + L-histidine + 2 NADH in the cytosol. histidinol dehydrogenase (EC 1.1.1.23), encoded by 1116075.3.2492_15.peg.
- L-Histidinol + NAD+ <=> H+ + L-Histidinal + NADH in the cytosol. L-histidinol:NAD+ oxidoreductase, encoded by ECP03022934_RS12645.
- H2O + L-Histidinal + NAD+ => 2 H+ + L-histidine + NADH in the cytosol. L-histidinal:NAD+ oxidoreductase, encoded by ECP03022934_RS12645.
- H2O + Indole-3-acetamide => indole-3-acetate + Ammonium in the cytosol. iad[c] amidohydrolase (EC 3.5.1.4), encoded by ECP03022934_RS02645.